bin_19 (hariszaf/microbetag): Transport, extracellular
Organism: an organism or community that the file does not name
34 reactions and 21 genes.
The model file names no subsystems; reactions are grouped by the subsystem or pathway that their identifiers have in BiGG, VMH, KEGG or MetaCyc, so a group may be only a fragment of its pathway.

reaction | equation | compartment | EC | gene rule | PMID
ACALDt: Acetaldehyde reversible transport | Acetaldehyde [extracellular space] ⇌ Acetaldehyde [cytosol] | several | - | none (spontaneous) | -
ACMANApts: N-acetyl-D-mannosamine transport via PTS | N-Acetyl-D-mannosamine [extracellular space] + Phosphoenolpyruvate [cytosol] → N-Acetyl-D-mannosamine 6-phosphate [cytosol] + Pyruvate [cytosol] | several | - | bin_19_peg_3509 | -
ACNAMt2: N-acetylneuraminate proton symport | N-Acetylneuraminate [extracellular space] + H+ [extracellular space] → N-Acetylneuraminate [cytosol] + H+ [cytosol] | several | - | - | -
ALAt4: Alanine-Sodium symporter | L-Alanine [extracellular space] + Sodium [extracellular space] → L-Alanine [cytosol] + Sodium [cytosol] | several | - | bin_19_peg_1733 or bin_19_peg_1769 | -
ASNt4: L-asparagine transport in via sodium symport | L-Asparagine [extracellular space] + Sodium [extracellular space] → L-Asparagine [cytosol] + Sodium [cytosol] | several | - | bin_19_peg_1769 | -
BZt: Benzoate transport (diffusion) | Benzoate [extracellular space] ⇌ Benzoate [cytosol] | several | - | none (spontaneous) | -
DRIBabc: Deoxyribose transport via ABC system | ATP [cytosol] + Deoxyribose [extracellular space] + H2O [cytosol] → ADP [cytosol] + Deoxyribose [cytosol] + H+ [cytosol] + Phosphate [cytosol] | several | - | bin_19_peg_206 and bin_19_peg_207 | -
D_LACt2: D lactate transport via proton symport | H+ [extracellular space] + D-Lactate [extracellular space] → H+ [cytosol] + D-Lactate [cytosol] | several | - | bin_19_peg_2362 | -
FE2t: Iron  II  transport | Fe2+ [extracellular space] → Fe2+ [cytosol] | several | - | bin_19_peg_1493 or bin_19_peg_2046 | -
FRUpts2: Fructose transport via PEP:Pyr PTS (f6p generating) | D-Fructose [extracellular space] + Phosphoenolpyruvate [cytosol] → D-Fructose 6-phosphate [cytosol] + Pyruvate [cytosol] | several | - | bin_19_peg_2327 | -
GLCt2: D-glucose transport in via proton symport | D-Glucose [extracellular space] + H+ [extracellular space] → D-Glucose [cytosol] + H+ [cytosol] | several | - | bin_19_peg_199 | -
GLYCLTt2r: Glycolate transport via proton symport, reversible | Glycolate [extracellular space] + H+ [extracellular space] → Glycolate [cytosol] + H+ [cytosol] | several | - | bin_19_peg_2362 | -
GLYt4: Glycine transport via sodium symport | Glycine [extracellular space] + Sodium [extracellular space] → Glycine [cytosol] + Sodium [cytosol] | several | - | bin_19_peg_1733 or bin_19_peg_1769 | -
GUAt: Guanine transport | Guanine [extracellular space] ⇌ Guanine [cytosol] | several | - | bin_19_peg_3536 | -
H2Ot: H2O transport via diffusion | H2O [extracellular space] ⇌ H2O [cytosol] | several | - | bin_19_peg_199 (can also be spontaneous) | -
Kt2r: Potassium reversible transport  via proton symport | H+ [extracellular space] + Potassium [extracellular space] → H+ [cytosol] + Potassium [cytosol] | several | - | bin_19_peg_284 or bin_19_peg_285 | -
LCTSt: Lactose transport via proton symport | H+ [extracellular space] + Lactose [extracellular space] → H+ [cytosol] + Lactose [cytosol] | several | - | - | -
L_LACt2r: L lactate reversible transport via proton symport | H+ [extracellular space] + L-Lactate [extracellular space] → H+ [cytosol] + L-Lactate [cytosol] | several | - | bin_19_peg_2362 | -
MALTt2: Maltose transport in via proton symport | H+ [extracellular space] + Maltose [extracellular space] → H+ [cytosol] + Maltose [cytosol] | several | - | - | -
NAt: Sodium transport (uniport) | Sodium [extracellular space] → Sodium [cytosol] | several | - | bin_19_peg_199 or bin_19_peg_2516 | -
NAt3_1: Sodium proton antiporter  HNA is 11 | H+ [extracellular space] + Sodium [cytosol] → H+ [cytosol] + Sodium [extracellular space] | several | - | bin_19_peg_2118 or bin_19_peg_3612 or bin_19_peg_3615 | -
NH4t: Ammonia reversible transport | Ammonium [extracellular space] ⇌ Ammonium [cytosol] | several | - | bin_19_peg_74 | -
PIt2r: Phosphate reversible transport via symport | H+ [extracellular space] + Phosphate [extracellular space] → H+ [cytosol] + Phosphate [cytosol] | several | - | bin_19_peg_3844 | -
PTRCORNt7: Putrescine/ornithine antiporter | Ornithine [cytosol] + Putrescine [extracellular space] ⇌ Ornithine [extracellular space] + Putrescine [cytosol] | several | - | bin_19_peg_2621 | -
SPMDt3i: Spermidine transport in via proton antiport | H+ [extracellular space] + Spermidine [cytosol] → H+ [cytosol] + Spermidine [extracellular space] | several | - | bin_19_peg_2539 | -
THYMt: Thymine reversible transport via facilated diffusion | Thymine [extracellular space] ⇌ Thymine [cytosol] | several | - | bin_19_peg_3536 | -
URAt: Uracil transport via facilated diffusion | Uracil [extracellular space] ⇌ Uracil [cytosol] | several | - | bin_19_peg_3536 | -
UREAt: Urea transport via facilitate diffusion | Urea [extracellular space] ⇌ Urea [cytosol] | several | - | bin_19_peg_199 or bin_19_peg_2516 | -
Boundary reactions, cytosol, both ways: 4-Aminobutanal.
Boundary reactions, extracellular space, both ways: Nicotinamide; Nitric oxide; Octadecenoate (n-C18:1); Protoheme; Pyridoxine.

Genes: bin_19_peg_3509, bin_19_peg_1733, bin_19_peg_1769, bin_19_peg_206, bin_19_peg_207, bin_19_peg_2362, bin_19_peg_1493, bin_19_peg_2046, bin_19_peg_2327, bin_19_peg_199, bin_19_peg_3536, bin_19_peg_284, bin_19_peg_285, bin_19_peg_2516, bin_19_peg_2118, bin_19_peg_3612, bin_19_peg_3615, bin_19_peg_74, bin_19_peg_3844, bin_19_peg_2621, bin_19_peg_2539